Pathway: Biosynthesis of secondary metabolites - Pseudomonas coronafaciens pv. oryzae (part 2 of 3)
KEGG pathway pcof01110
Organism: Pseudomonas coronafaciens pv. oryzae (Prokaryotes > Bacteria > other Gammaproteobacteria > Pseudomonas)
Genes are placed on KEGG's reference pathway by orthology. The organism may not use every step.

Glyoxylate cycle (module M00012, partly present):
3. cis-Aconitate <=> Isocitrate. Isocitrate <=> cis-Aconitate + H2O (R01900, EC 4.2.1.3). Catalysed by aconitate hydratase 2 / 2-methylisocitrate dehydratase: acnB; aconitate hydratase A / 2-methylisocitrate dehydratase: acnA.
4. Isocitrate <=> Glyoxylate. Isocitrate <=> Succinate + Glyoxylate (R00479, EC 4.1.3.1). Catalysed by isocitrate/methylisocitrate lyase: aceA (POR16_14510).
5. Acetyl-CoA + Glyoxylate <=> (S)-Malate. (S)-Malate + CoA <=> Acetyl-CoA + H2O + Glyoxylate (R00472, EC 2.3.3.9). Catalysed by malate synthase: POR16_23120.
6. (S)-Malate <=> Oxaloacetate. Reaction R00342. No gene is listed for this step.

Trehalose biosynthesis, D-glucose-1P => trehalose (module M00565, partly present):
1. D-Glucose 1-phosphate <=> ADP-glucose. Reaction R00948. No gene is listed for this step.
2. ADP-glucose <=> Amylose. ADP-glucose + Amylose <=> ADP + Amylose (R02421, EC 2.4.1.21). Catalysed by starch synthase: glgA (POR16_13385).
3. Amylose <=> Starch (R02110, EC 2.4.1.18). Catalysed by 1,4-alpha-glucan branching enzyme: glgB (POR16_11850).
4. Starch <=> Maltodextrin. Starch + n H2O <=> (n+1) Maltodextrin (R11261, EC 3.2.1.68). Catalysed by isoamylase: glgX (POR16_13410).
5. Maltodextrin <=> 1-alpha-D-[(1->4)-alpha-D-Glucosyl](n-1)-alpha-D-glucopyranoside (R01824, EC 5.4.99.15). Catalysed by (1->4)-alpha-D-glucan 1-alpha-D-glucosylmutase: POR16_13400.
6. 1-alpha-D-[(1->4)-alpha-D-Glucosyl](n-1)-alpha-D-glucopyranoside <=> alpha,alpha-Trehalose. 1-alpha-D-[(1->4)-alpha-D-Glucosyl](n-1)-alpha-D-glucopyranoside + H2O <=> alpha,alpha-Trehalose + Maltodextrin (R11256, EC 3.2.1.141). Catalysed by maltooligosyltrehalose trehalohydrolase: treZ (POR16_13390).

Ornithine-ammonia cycle (module M00978, partly present):
1. Ammonia <=> L-Glutamine. ATP + L-Glutamate + Ammonia <=> ADP + Orthophosphate + L-Glutamine (R00253, EC 6.3.1.2). Catalysed by glutamine synthetase: POR16_07835, POR16_23690, POR16_23940, POR16_23945.
2. L-Glutamine <=> Carbamoyl phosphate. 2 ATP + L-Glutamine + HCO3- + H2O <=> 2 ADP + Orthophosphate + L-Glutamate + Carbamoyl phosphate (R00575, EC 6.3.5.5). Catalysed by carbamoyl-phosphate synthase large subunit: carB (POR16_04395); carbamoyl-phosphate synthase small subunit: carA (POR16_04390).
3. Carbamoyl phosphate <=> L-Citrulline. Carbamoyl phosphate + L-Ornithine <=> Orthophosphate + L-Citrulline (R01398, EC 2.1.3.3). Catalysed by ornithine carbamoyltransferase: argF (POR16_05825).
4. L-Citrulline <=> N-(L-Arginino)succinate. ATP + L-Citrulline + L-Aspartate <=> AMP + Diphosphate + N-(L-Arginino)succinate (R01954, EC 6.3.4.5). Catalysed by argininosuccinate synthase: POR16_05870.
5. N-(L-Arginino)succinate <=> L-Arginine. N-(L-Arginino)succinate <=> Fumarate + L-Arginine (R01086, EC 4.3.2.1). Catalysed by argininosuccinate lyase: argH (POR16_25770).
6. L-Arginine <=> CO2 + Ammonia. Reaction R13308. No gene is listed for this step.

Pantothenate biosynthesis, valine/L-aspartate => pantothenate (module M00119, partly present):
1. L-Valine <=> 3-Methyl-2-oxobutanoic acid. Reaction R01214 (POR16_18515), as in step 5 of module M00019.
2. 3-Methyl-2-oxobutanoic acid <=> 2-Dehydropantoate. 5,10-Methylenetetrahydrofolate + 3-Methyl-2-oxobutanoic acid + H2O <=> Tetrahydrofolate + 2-Dehydropantoate (R01226, EC 2.1.2.11). Catalysed by 3-methyl-2-oxobutanoate hydroxymethyltransferase: panB (POR16_20035).
3. 2-Dehydropantoate <=> (R)-Pantoate. (R)-Pantoate + NADP+ <=> 2-Dehydropantoate + NADPH + H+ (R02472, EC 1.1.1.169). Catalysed by 2-dehydropantoate 2-reductase: POR16_04925, POR16_09490.
4. New starting compound: L-Aspartate <=> beta-Alanine. Reaction R00489. No gene is listed for this step.
5. (R)-Pantoate + beta-Alanine <=> Pantothenate. ATP + (R)-Pantoate + beta-Alanine <=> AMP + Diphosphate + Pantothenate (R02473, EC 6.3.2.1). Catalysed by pantoate--beta-alanine ligase: POR16_20040.

C10-C20 isoprenoid biosynthesis, bacteria (module M00364, partly present):
1. Dimethylallyl diphosphate + Isopentenyl diphosphate <=> Geranyl diphosphate. Dimethylallyl diphosphate + Isopentenyl diphosphate <=> Diphosphate + Geranyl diphosphate (R01658, EC 2.5.1.1). Catalysed by geranylgeranyl diphosphate synthase, type II: POR16_21625.
2. Geranyl diphosphate + Isopentenyl diphosphate <=> trans,trans-Farnesyl diphosphate. Geranyl diphosphate + Isopentenyl diphosphate <=> Diphosphate + trans,trans-Farnesyl diphosphate (R02003, EC 2.5.1.10). Catalysed by geranylgeranyl diphosphate synthase, type II: POR16_21625.
3. trans,trans-Farnesyl diphosphate + Isopentenyl diphosphate <=> Geranylgeranyl diphosphate. trans,trans-Farnesyl diphosphate + Isopentenyl diphosphate <=> Diphosphate + Geranylgeranyl diphosphate (R02061, EC 2.5.1.29). Catalysed by geranylgeranyl diphosphate synthase, type II: POR16_21625.

Further reactions:
- 3-Oxo-OPC8-CoA <=> OPC6-CoA. OPC6-CoA + Acetyl-CoA <=> CoA + 3-Oxo-OPC8-CoA (R07891, EC 2.3.1.16). Catalysed by acetyl-CoA acyltransferase: fadA (POR16_15005).
- 3-Oxo-OPC6-CoA <=> OPC4-CoA. OPC4-CoA + Acetyl-CoA <=> CoA + 3-Oxo-OPC6-CoA (R07895, EC 2.3.1.16). Catalysed by acetyl-CoA acyltransferase: fadA.
- 3-Oxo-OPC4-CoA <=> (+)-7-Isojasmonic acid CoA. (+)-7-Isojasmonic acid CoA + Acetyl-CoA <=> CoA + 3-Oxo-OPC4-CoA (R07899, EC 2.3.1.16). Catalysed by acetyl-CoA acyltransferase: fadA.
- Acetyl-CoA <=> Acetoacetyl-CoA. 2 Acetyl-CoA <=> CoA + Acetoacetyl-CoA (R00238, EC 2.3.1.16, 2.3.1.9). Catalysed by acetyl-CoA C-acetyltransferase: POR16_12650, POR16_13585, POR16_20055, POR16_21450; acetyl-CoA acyltransferase: fadA.
- trans-Anhydromevalonate 5-phosphate <=> Isopentenyl phosphate. trans-Anhydromevalonate 5-phosphate <=> Isopentenyl phosphate + CO2 (R12895, EC 4.1.1.126). Catalysed by flavin prenyltransferase: POR16_21520.
- 1,4-Dihydroxy-2-naphthoyl-CoA <=> 1,4-Dihydroxy-2-naphthoate. 1,4-Dihydroxy-2-naphthoyl-CoA + H2O <=> 1,4-Dihydroxy-2-naphthoate + CoA (R07262, EC 3.1.2.28). Catalysed by 1,4-dihydroxy-2-naphthoyl-CoA hydrolase: POR16_09245.
- 2-Phosphoglycolate <=> Glycolate. 2-Phosphoglycolate + H2O <=> Glycolate + Orthophosphate (R01334, EC 3.1.3.18). Catalysed by phosphoglycolate phosphatase: POR16_16570, POR16_22670.
- Glycolate + Oxygen <=> Glyoxylate + Hydrogen peroxide (R00475, EC 1.1.3.15). Catalysed by glycolate dehydrogenase FAD-linked subunit: glcD (POR16_15200); glycolate dehydrogenase FAD-binding subunit: glcE (POR16_15205); glycolate dehydrogenase iron-sulfur subunit: glcF (POR16_15210).
- Hydrogen peroxide <=> Oxygen. 2 Hydrogen peroxide <=> Oxygen + 2 H2O (R00009, EC 1.11.1.6). Catalysed by catalase: katE (POR16_01065), POR16_15310.
- Glyoxylate + L-Glutamate <=> 2-Oxoglutarate + Glycine. Glycine + 2-Oxoglutarate <=> Glyoxylate + L-Glutamate (R00372, EC 2.6.1.-). Catalysed by 2-aminoadipate transaminase: POR16_08355.
- Glycine <=> L-Serine. 5,10-Methylenetetrahydrofolate + Glycine + H2O <=> Tetrahydrofolate + L-Serine (R00945, EC 2.1.2.1). Catalysed by glycine hydroxymethyltransferase: POR16_03935, POR16_23205.
- Glycine <=> Ammonia. Glycine + Tetrahydrofolate + NAD+ <=> 5,10-Methylenetetrahydrofolate + Ammonia + CO2 + NADH + H+ (R01221, EC 1.4.1.27). Catalysed by glycine cleavage system P protein (glycine dehydrogenase): gcvP (POR16_18770); dihydrolipoyl dehydrogenase: lpdA (POR16_09175); glycine cleavage system T protein (aminomethyltransferase): gcvT (POR16_00890), gcvT (POR16_18775); glycine cleavage system H protein: gcvH (POR16_00895), gcvH (POR16_18765).
- Demethylmenaquinol <=> Menaquinol. Demethylmenaquinol + S-Adenosyl-L-methionine <=> Menaquinol + S-Adenosyl-L-homocysteine (R09736, EC 2.1.1.163). Catalysed by demethylmenaquinone methyltransferase / 2-methoxy-6-polyprenyl-1,4-benzoquinol methylase: ubiE.
- D-Fructose 6-phosphate <=> D-Mannose 6-phosphate. D-Mannose 6-phosphate <=> D-Fructose 6-phosphate (R00772, EC 5.3.1.8). Catalysed by mannose-1-phosphate guanylyltransferase / mannose-6-phosphate isomerase: POR16_15075, POR16_18980.
- D-Mannose 6-phosphate <=> D-Mannose 1-phosphate (R01818, EC 5.4.2.8). Catalysed by phosphomannomutase / phosphoglucomutase: POR16_00155.
- D-Mannose 1-phosphate <=> GDP-mannose. GTP + D-Mannose 1-phosphate <=> Diphosphate + GDP-mannose (R00885, EC 2.7.7.13). Catalysed by mannose-1-phosphate guanylyltransferase / mannose-6-phosphate isomerase: POR16_15075, POR16_18980.
- Anthraniloyl-CoA <=> 2-Methylquinolin-4-ol. Anthraniloyl-CoA + 2 Malonyl-CoA <=> 2-Methylquinolin-4-ol + 3 CO2 + 3 CoA (R12049, EC 2.3.1.-). Catalysed by acyl carrier protein: POR16_01860, POR16_01865, acpP (POR16_16530).
- Indoleglycerol phosphate <=> Indole. Indoleglycerol phosphate <=> Indole + D-Glyceraldehyde 3-phosphate (R02340, EC 4.2.1.20). Catalysed by tryptophan synthase alpha chain: POR16_25565; tryptophan synthase beta chain: trpB.
- L-Methionine <=> S-Adenosyl-L-methionine. Orthophosphate + Diphosphate + S-Adenosyl-L-methionine <=> ATP + L-Methionine + H2O (R00177, EC 2.5.1.6). Catalysed by S-adenosylmethionine synthetase: POR16_23590.
- L-4-Hydroxyphenylglycine + L-Arginine + L-Serine <=> Nocardicin G. 5 ATP + 3 L-4-Hydroxyphenylglycine + L-Arginine + L-Serine + H2O <=> 5 AMP + 5 Diphosphate + Nocardicin G + L-4-Hydroxyphenylglycyl-L-arginine (R10880). Catalysed by MbtH protein: POR16_08830.
- O-Phospho-L-serine <=> N-[(2S)-2-Amino-2-carboxyethyl]-L-glutamate. O-Phospho-L-serine + L-Glutamate <=> N-[(2S)-2-Amino-2-carboxyethyl]-L-glutamate + Orthophosphate (R11705, EC 2.5.1.140). Catalysed by N-(2-amino-2-carboxyethyl)-L-glutamate synthase: sbnB (POR16_12750).
- 2-[(2-Aminoethylcarbamoyl)methyl]-2-hydroxybutanedioate <=> 2-[(L-Alanin-3-ylcarbamoyl)methyl]-3-(2-aminoethylcarbamoyl)-2-hydroxypropanoate. ATP + 2-[(2-Aminoethylcarbamoyl)methyl]-2-hydroxybutanedioate + L-2,3-Diaminopropanoate <=> AMP + Diphosphate + 2-[(L-Alanin-3-ylcarbamoyl)methyl]-3-(2-aminoethylcarbamoyl)-2-hydroxypropanoate (R12311, EC 6.3.2.55). Catalysed by 2-[(L-alanin-3-ylcarbamoyl)methyl]-3-(2-aminoethylcarbamoyl)-2-hydroxypropanoate/diaminobutyryl-citryl-ethanolamine synthase: POR16_12185.
- 2-[(L-Alanin-3-ylcarbamoyl)methyl]-3-(2-aminoethylcarbamoyl)-2-hydroxypropanoate <=> Staphyloferrin B. ATP + 2-[(L-Alanin-3-ylcarbamoyl)methyl]-3-(2-aminoethylcarbamoyl)-2-hydroxypropanoate + 2-Oxoglutarate <=> AMP + Diphosphate + Staphyloferrin B (R12312, EC 6.3.2.56). Catalysed by staphyloferrin B/achromobactin synthase: POR16_12195.
- L-Arogenate <=> L-Phenylalanine. L-Arogenate <=> L-Phenylalanine + H2O + CO2 (R00691, EC 4.2.1.51, 4.2.1.91). Catalysed by cyclohexadienyl dehydratase: POR16_18505; chorismate mutase / prephenate dehydratase: pheA.
- 3-Dehydroshikimate <=> 3,4-Dihydroxybenzoate. 3-Dehydroshikimate <=> 3,4-Dihydroxybenzoate + H2O (R01627, EC 4.2.1.118). Catalysed by 3-dehydroshikimate dehydratase: POR16_10140.
- L-Glutamate + L-Cysteine => gamma-L-Glutamyl-L-cysteine. ATP + L-Glutamate + L-Cysteine <=> ADP + Orthophosphate + gamma-L-Glutamyl-L-cysteine (R00894, EC 6.3.2.2). Catalysed by glutamate---cysteine ligase: POR16_00940.
- trans,trans-Farnesyl diphosphate <=> di-trans,poly-cis-Undecaprenyl diphosphate. trans,trans-Farnesyl diphosphate + 8 Isopentenyl diphosphate <=> di-trans,poly-cis-Undecaprenyl diphosphate + 8 Diphosphate (R06447, EC 2.5.1.31). Catalysed by undecaprenyl diphosphate synthase: uppS (POR16_17495).
- trans,trans-Farnesyl diphosphate <=> all-trans-Octaprenyl diphosphate. trans,trans-Farnesyl diphosphate + 5 Isopentenyl diphosphate <=> all-trans-Octaprenyl diphosphate + 5 Diphosphate (R09248, EC 2.5.1.90). Catalysed by octaprenyl-diphosphate synthase: POR16_21150.
- Acyl-carrier protein + Malonyl-CoA <=> Malonyl-[acyl-carrier protein]. Malonyl-CoA + Acyl-carrier protein <=> CoA + Malonyl-[acyl-carrier protein] (R01626, EC 2.3.1.39). Catalysed by [acyl-carrier-protein] S-malonyltransferase: fabD (POR16_16540).
- Acetyl-CoA <=> Malonyl-CoA. ATP + Acetyl-CoA + HCO3- <=> ADP + Orthophosphate + Malonyl-CoA (R00742, EC 6.4.1.2). Catalysed by acetyl-CoA carboxylase, biotin carboxylase subunit: accC (POR16_03000); acetyl-CoA carboxylase carboxyl transferase subunit alpha: POR16_17435; acetyl-CoA carboxylase carboxyl transferase subunit beta: POR16_16450; acetyl-CoA carboxylase biotin carboxyl carrier protein: POR16_03005; acetyl-CoA/propionyl-CoA/long-chain acyl-CoA carboxylase, biotin carboxylase, biotin carboxyl carrier protein: POR16_02190.
- Acetaldehyde <=> Acetate. Acetaldehyde + NAD+ + H2O <=> Acetate + NADH + H+ (R00710, EC 1.2.1.3). Catalysed by aldehyde dehydrogenase (NAD+): POR16_07660, POR16_15555.
- Acetate <=> Acetyl-CoA. ATP + Acetate + CoA <=> AMP + Diphosphate + Acetyl-CoA (R00235, EC 6.2.1.1). Catalysed by acetyl-CoA synthetase: acs (POR16_07395).
- Propanoyl-CoA + Acetyl-CoA <=> 2-Methylacetoacetyl-CoA. Propanoyl-CoA + Acetyl-CoA <=> CoA + 2-Methylacetoacetyl-CoA (R00927, EC 2.3.1.16). Catalysed by acetyl-CoA acyltransferase: fadA.
- cis-beta-D-Glucosyl-2-hydroxycinnamate <=> cis-2-Hydroxycinnamate. cis-beta-D-Glucosyl-2-hydroxycinnamate + H2O <=> cis-2-Hydroxycinnamate + D-Glucose (R04998, EC 3.2.1.21). Catalysed by beta-glucosidase: bglX (POR16_05370), POR16_13610, POR16_14100, POR16_15815.
- Acetaldehyde <=> Acetate. Acetaldehyde + NADP+ + H2O <=> Acetate + NADPH + H+ (R00711, EC 1.2.1.-). Catalysed by aldehyde dehydrogenase: POR16_21530.
- Malonyl-CoA <=> Dodecanoyl-[acyl-carrier protein]. Malonyl-CoA + Acetyl-CoA <=> Dodecanoyl-[acyl-carrier protein] (R11671). Catalysed by 3-oxoacyl-[acyl-carrier protein] reductase: fabG (POR16_01790), POR16_05015, POR16_08565, fabG (POR16_16535), POR16_21455; enoyl-[acyl-carrier protein] reductase I: POR16_15955; [acyl-carrier-protein] S-malonyltransferase: fabD.
- 4-Hydroxybenzoyl-CoA <=> 4-Hydroxybenzoate. 4-Hydroxybenzoyl-CoA + H2O <=> 4-Hydroxybenzoate + CoA (R01301, EC 3.1.2.23). Catalysed by 4-hydroxybenzoyl-CoA thioesterase: ybgC (POR16_17160).
- Oxaloacetate <=> Phosphoenolpyruvate. ATP + Oxaloacetate <=> ADP + Phosphoenolpyruvate + CO2 (R00341, EC 4.1.1.49). Catalysed by phosphoenolpyruvate carboxykinase (ATP): POR16_00470.
- Phosphoenolpyruvate + Glycerone <=> Pyruvate + Glycerone phosphate (R01012, EC 2.7.1.121). Catalysed by phosphoenolpyruvate---glycerone phosphotransferase subunit DhaK: POR16_12090.
- Pyruvate <=> Phosphoenolpyruvate. ATP + Pyruvate + H2O <=> AMP + Phosphoenolpyruvate + Orthophosphate (R00199, EC 2.7.9.2). Catalysed by pyruvate, water dikinase: ppsA (POR16_09575).
- Pyruvate <=> Phosphoenolpyruvate. ATP + Pyruvate <=> ADP + Phosphoenolpyruvate (R00200, EC 2.7.1.40). Catalysed by pyruvate kinase: pyk (POR16_05195).
- Pyruvate <=> Acetyl-CoA. Pyruvate + CoA + NAD+ <=> Acetyl-CoA + CO2 + NADH + H+ (R00209, EC 1.2.1.104). Catalysed by pyruvate dehydrogenase E1 component: aceE (POR16_02280); dihydrolipoyl dehydrogenase: lpdA; pyruvate dehydrogenase E2 component (dihydrolipoyllysine-residue acetyltransferase): aceF (POR16_02275).
- 4-Coumarate <=> 4-Hydroxystyrene. 4-Coumarate <=> 4-Hydroxystyrene + CO2 (R02952, EC 4.1.1.102). Catalysed by flavin prenyltransferase: POR16_21520.
- Feruloyl-CoA <=> 4-Hydroxy-3-methoxyphenyl-beta-hydroxypropanoyl-CoA. Feruloyl-CoA + H2O <=> 4-Hydroxy-3-methoxyphenyl-beta-hydroxypropanoyl-CoA (R05772, EC 4.1.2.61). Catalysed by feruloyl-CoA hydratase/lyase: POR16_12665.
- 4-Hydroxy-3-methoxyphenyl-beta-hydroxypropanoyl-CoA <=> 4-Hydroxy-3-methoxy-benzaldehyde. 4-Hydroxy-3-methoxyphenyl-beta-hydroxypropanoyl-CoA <=> 4-Hydroxy-3-methoxy-benzaldehyde + Acetyl-CoA (R05773, EC 4.1.2.61). Catalysed by feruloyl-CoA hydratase/lyase: POR16_12665.
- Sinapyl alcohol <=> Syringyl lignin (R03919, EC 1.11.1.21). Catalysed by catalase-peroxidase: katG (POR16_04225).
- Dopamine <=> 3,4-Dihydroxyphenylacetaldehyde. Dopamine + H2O + Oxygen <=> 3,4-Dihydroxyphenylacetaldehyde + Ammonia + Hydrogen peroxide (R04300, EC 1.4.3.4). Catalysed by monoamine oxidase: POR16_01960.
- L-Tyrosine <=> 3-(4-Hydroxyphenyl)pyruvate. L-Tyrosine + 2-Oxoglutarate <=> 3-(4-Hydroxyphenyl)pyruvate + L-Glutamate (R00734, EC 2.6.1.57, 2.6.1.9). Catalysed by histidinol-phosphate aminotransferase: POR16_04705; aromatic-amino-acid transaminase: POR16_08970, POR16_24070.
- Coniferyl alcohol <=> Guaiacyl lignin (R02596, EC 1.11.1.21). Catalysed by catalase-peroxidase: katG.
- 4-Coumaryl alcohol <=> p-Hydroxyphenyl lignin (R04007, EC 1.11.1.21). Catalysed by catalase-peroxidase: katG.
- Dimethylallyl diphosphate <=> tRNA containing 6-isopentenyladenosine. Dimethylallyl diphosphate + tRNA adenine <=> Diphosphate + tRNA containing 6-isopentenyladenosine (R01122, EC 2.5.1.75). Catalysed by tRNA dimethylallyltransferase: miaA (POR16_02570).
- Dimethylallyl diphosphate <=> 1-Hydroxy-2-methyl-2-butenyl 4-diphosphate. Dimethylallyl diphosphate + 2 Oxidized ferredoxin + H2O <=> 1-Hydroxy-2-methyl-2-butenyl 4-diphosphate + 2 Reduced ferredoxin + 2 H+ (R08210, EC 1.17.7.4). Catalysed by 4-hydroxy-3-methylbut-2-en-1-yl diphosphate reductase: ispH.
- Menaquinone <=> Menaquinol. Menaquinone + H+ + NADH <=> Menaquinol + NAD+ (R02964, EC 1.6.5.2). Catalysed by NAD(P)H dehydrogenase (quinone): POR16_06975; NAD(P)H dehydrogenase (quinone): wrbA (POR16_06755); NAD(P)H dehydrogenase (quinone): POR16_10865.
- 2,3-Dihydroxybenzoate <=> Enterochelin. 6 ATP + 3 2,3-Dihydroxybenzoate + 3 L-Serine <=> Enterochelin + 6 AMP + 6 Diphosphate (R07644, EC 6.3.2.14). Catalysed by enterobactin synthetase component D / holo-[acyl-carrier protein] synthase: POR16_06700.
- Phylloquinol <=> Phylloquinone. Phylloquinone + NADH + H+ <=> Phylloquinol + NAD+ (R03816, EC 1.6.5.2). Catalysed by NAD(P)H dehydrogenase (quinone): POR16_06975; NAD(P)H dehydrogenase (quinone): wrbA; NAD(P)H dehydrogenase (quinone): POR16_10865.
- Diacetyl <=> (S)-Acetoin. Diacetyl + NADH + H+ <=> (S)-Acetoin + NAD+ (R09078, EC 1.1.1.304). Catalysed by meso-butanediol dehydrogenase / (S,S)-butanediol dehydrogenase / diacetyl reductase: POR16_19655.
- L-Valine <=> 3-Methyl-2-oxobutanoic acid. L-Valine + Pyruvate <=> 3-Methyl-2-oxobutanoic acid + L-Alanine (R01215, EC 2.6.1.66). Catalysed by alanine-synthesizing transaminase: POR16_07210.
- 2-Oxoglutarate <=> Succinyl-CoA. 2-Oxoglutarate + CoA + NAD+ <=> Succinyl-CoA + CO2 + NADH + H+ (R08549, EC 1.2.1.105). Catalysed by 2-oxoglutarate dehydrogenase E1 component: POR16_09165; dihydrolipoyl dehydrogenase: lpdA; 2-oxoglutarate dehydrogenase E2 component (dihydrolipoamide succinyltransferase): odhB (POR16_09170).
- L-Glutamate <=> 2-Oxoglutarate. 2 L-Glutamate + NADP+ <=> L-Glutamine + 2-Oxoglutarate + NADPH + H+ (R00114, EC 1.4.1.13). Catalysed by glutamate synthase (NADPH) large chain: gltB (POR16_01740); glutamate synthase (NADPH) small chain: POR16_01745.
- L-Glutamate <=> L-Glutamyl 5-phosphate. ATP + L-Glutamate <=> ADP + L-Glutamyl 5-phosphate (R00239, EC 2.7.2.11). Catalysed by glutamate 5-kinase: POR16_21130.
- L-Glutamate <=> N-Acetyl-L-glutamate. Acetyl-CoA + L-Glutamate <=> CoA + N-Acetyl-L-glutamate (R00259, EC 2.3.1.1). Catalysed by glutamate N-acetyltransferase / amino-acid N-acetyltransferase: argJ (POR16_04895); amino-acid N-acetyltransferase: argA (POR16_00930); N-acetylglutamate synthase: POR16_04230.
- N-Acetyl-L-glutamate <=> N-Acetyl-L-glutamate 5-phosphate. ATP + N-Acetyl-L-glutamate <=> ADP + N-Acetyl-L-glutamate 5-phosphate (R02649, EC 2.7.2.8). Catalysed by acetylglutamate kinase: argB (POR16_00160).
- L-Glutamate + L-Aspartate 4-semialdehyde <=> 2-Oxoglutarate + L-2,4-Diaminobutanoate (R06977, EC 2.6.1.76). Catalysed by diaminobutyrate-2-oxoglutarate transaminase: ectB (POR16_08725), POR16_08825, POR16_12165.
- Uroporphyrinogen I <=> Coproporphyrinogen I. Uroporphyrinogen I <=> Coproporphyrinogen I + 4 CO2 (R04972, EC 4.1.1.37). Catalysed by uroporphyrinogen decarboxylase: hemE.
- Protoporphyrin <=> Magnesium protoporphyrin. ATP + Protoporphyrin + Magnesium cation + H2O <=> ADP + Orthophosphate + Magnesium protoporphyrin + 2 H+ (R03877, EC 6.6.1.1). Catalysed by magnesium chelatase subunit I: POR16_13495.
- Heme <=> Heme O. Heme + H2O + trans,trans-Farnesyl diphosphate <=> Heme O + Diphosphate (R07411, EC 2.5.1.141). Catalysed by heme o synthase: cyoE (POR16_18530).
- 3-Phospho-D-glycerate <=> 3-Phospho-D-glyceroyl phosphate. ATP + 3-Phospho-D-glycerate <=> ADP + 3-Phospho-D-glyceroyl phosphate (R01512, EC 2.7.2.3). Catalysed by phosphoglycerate kinase: pgk (POR16_23570).
- 3-Phospho-D-glycerate <=> 3-Phosphonooxypyruvate. 3-Phospho-D-glycerate + NAD+ <=> 3-Phosphonooxypyruvate + NADH + H+ (R01513, EC 1.1.1.95). Catalysed by D-3-phosphoglycerate dehydrogenase / 2-oxoglutarate reductase: POR16_07565, serA (POR16_23880).
- L-Serine <=> Pyruvate. L-Serine <=> Pyruvate + Ammonia (R00220, EC 4.3.1.17, 4.3.1.19). Catalysed by L-serine dehydratase: POR16_07685; threonine dehydratase: ilvA (POR16_16395), ilvA (POR16_23850).
- L-Serine <=> O-Phospho-L-serine. O-Phospho-L-serine + H2O <=> L-Serine + Orthophosphate (R00582, EC 3.1.3.3). Catalysed by phosphoserine phosphatase: serB (POR16_02495), POR16_25430.
- O-Phospho-L-serine <=> 3-Phosphonooxypyruvate. O-Phospho-L-serine + 2-Oxoglutarate <=> 3-Phosphonooxypyruvate + L-Glutamate (R04173, EC 2.6.1.52). Catalysed by phosphoserine aminotransferase: serC (POR16_07055).
- L-Cystathionine <=> L-Homocysteine. L-Cystathionine + H2O <=> L-Homocysteine + Ammonia + Pyruvate (R01286, EC 4.4.1.13). Catalysed by cysteine-S-conjugate beta-lyase: metC (POR16_21615).
- L-Homocysteine <=> L-Methionine. 5-Methyltetrahydrofolate + L-Homocysteine <=> Tetrahydrofolate + L-Methionine (R00946, EC 2.1.1.13). Catalysed by 5-methyltetrahydrofolate--homocysteine methyltransferase: metH (POR16_11720).
- 2-(2'-Methylthio)ethylmalic acid <=> 3-(2'-Methylthio)ethylmalic acid (R08620, EC 4.2.1.170). Catalysed by 3-isopropylmalate/(R)-2-methylmalate dehydratase large subunit: leuC.
- 2-Oxo-5-methylthiopentanoic acid <=> Homomethionine. 2-Oxo-5-methylthiopentanoic acid + L-Amino acid <=> Homomethionine + 2-Oxo acid (R08622, EC 2.6.1.-). Catalysed by branched-chain amino acid aminotransferase: POR16_18515.
- L-Homocysteine <=> L-Methionine. 5-Methyltetrahydropteroyltri-L-glutamate + L-Homocysteine <=> Tetrahydropteroyltri-L-glutamate + L-Methionine (R04405, EC 2.1.1.14). Catalysed by 5-methyltetrahydropteroyltriglutamate--homocysteine methyltransferase: POR16_12835.
- D-Glycerate <=> 2-Phospho-D-glycerate. D-Glycerate + ATP <=> 2-Phospho-D-glycerate + ADP (R08572, EC 2.7.1.165). Catalysed by glycerate 2-kinase: POR16_13935.
- 2-Phospho-D-glycerate <=> Phosphoenolpyruvate. 2-Phospho-D-glycerate <=> Phosphoenolpyruvate + H2O (R00658, EC 4.2.1.11). Catalysed by enolase 1/2/3: POR16_17415, POR16_20610.
- 2-Phospho-D-glycerate <=> 3-Phospho-D-glycerate (R01518, EC 5.4.2.12). Catalysed by 2,3-bisphosphoglycerate-independent phosphoglycerate mutase: POR16_24020.
- Ammonia <=> L-Glutamine. L-Glutamine + H2O <=> L-Glutamate + Ammonia (R00256, EC 3.5.1.2, 6.3.5.5). Catalysed by glutaminase: glsB (POR16_10755); carbamoyl-phosphate synthase large subunit: carB; carbamoyl-phosphate synthase small subunit: carA.
- L-Proline <=> (S)-1-Pyrroline-5-carboxylate. L-Proline + NAD+ <=> (S)-1-Pyrroline-5-carboxylate + NADH + H+ (R01248, EC 1.5.1.2). Catalysed by pyrroline-5-carboxylate reductase: POR16_02070.
- L-Proline <=> (S)-1-Pyrroline-5-carboxylate. L-Proline + NADP+ <=> (S)-1-Pyrroline-5-carboxylate + NADPH + H+ (R01251, EC 1.5.1.2). Catalysed by pyrroline-5-carboxylate reductase: POR16_02070.
- L-Proline <=> (S)-1-Pyrroline-5-carboxylate. L-Proline + Quinone <=> (S)-1-Pyrroline-5-carboxylate + Hydroquinone (R01253, EC 1.5.5.2). Catalysed by RHH-type transcriptional regulator, proline utilization regulon repressor / proline dehydrogenase / delta 1-pyrroline-5-carboxylate dehydrogenase: putA (POR16_02215).
- ATP + Glycerol <=> ADP + sn-Glycerol 3-phosphate (R00847, EC 2.7.1.30). Catalysed by glycerol kinase: glpK (POR16_05805).
- Links D-Glyceraldehyde and D-Glycerate. D-Glyceraldehyde + NAD+ + H2O <=> D-Glycerate + NADH + H+ (R01752, EC 1.2.1.3). Catalysed by aldehyde dehydrogenase (NAD+): POR16_07660, POR16_15555.
- CDP-diacylglycerol <=> Phosphatidylserine. CDP-diacylglycerol + L-Serine <=> CMP + Phosphatidylserine (R01800, EC 2.7.8.8). Catalysed by CDP-diacylglycerol---serine O-phosphatidyltransferase: pssA (POR16_14775); CDP-diacylglycerol---serine O-phosphatidyltransferase: pssA (POR16_19930).
- Phosphatidylserine <=> Phosphatidylethanolamine. Phosphatidylserine <=> Phosphatidylethanolamine + CO2 (R02055, EC 4.1.1.65). Catalysed by phosphatidylserine decarboxylase: psd (POR16_02505).
- Phosphatidate <=> CDP-diacylglycerol. CTP + Phosphatidate <=> Diphosphate + CDP-diacylglycerol (R01799, EC 2.7.7.41). Catalysed by phosphatidate cytidylyltransferase: POR16_17490.
- CDP-diacylglycerol <=> Phosphatidylcholine. CDP-diacylglycerol + Choline <=> CMP + Phosphatidylcholine (R05794, EC 2.7.8.24). Catalysed by phosphatidylcholine synthase: POR16_19815.
- Phosphatidate <=> 1-Acyl-sn-glycerol 3-phosphate. Phosphatidate + CoA <=> 1-Acyl-sn-glycerol 3-phosphate + Acyl-CoA (R02241, EC 2.3.1.51). Catalysed by 1-acyl-sn-glycerol-3-phosphate acyltransferase: POR16_25450.
- 1,2-Diacyl-sn-glycerol <=> Phosphatidate. ATP + 1,2-Diacyl-sn-glycerol <=> ADP + Phosphatidate (R02240, EC 2.7.1.107). Catalysed by diacylglycerol kinase (ATP): POR16_17300.
- ADP <=> ATP. ATP + NDP <=> ADP + Nucleoside triphosphate (R00331, EC 2.7.4.6). Catalysed by nucleoside-diphosphate kinase: POR16_18015.
- L-Glutamate 5-semialdehyde <=> L-Glutamyl 5-phosphate. L-Glutamate 5-semialdehyde + Orthophosphate + NADP+ <=> L-Glutamyl 5-phosphate + NADPH + H+ (R03313, EC 1.2.1.41). Catalysed by glutamate-5-semialdehyde dehydrogenase: POR16_03165.
- N-Acetyl-L-glutamate 5-semialdehyde <=> N-Acetyl-L-glutamate 5-phosphate. N-Acetyl-L-glutamate 5-semialdehyde + Orthophosphate + NADP+ <=> N-Acetyl-L-glutamate 5-phosphate + NADPH + H+ (R03443, EC 1.2.1.38). Catalysed by N-acetyl-gamma-glutamyl-phosphate reductase: POR16_22205.
- L-Ornithine <=> Putrescine. L-Ornithine <=> Putrescine + CO2 (R00670, EC 4.1.1.17). Catalysed by ornithine decarboxylase: POR16_04055.
- S-Adenosylmethioninamine + Putrescine <=> Spermidine. S-Adenosylmethioninamine + Putrescine <=> 5'-Methylthioadenosine + Spermidine (R01920, EC 2.5.1.16). Catalysed by spermidine synthase: speE (POR16_08460).
- sn-Glycerol 3-phosphate <=> Glycerone phosphate. sn-Glycerol 3-phosphate + NAD+ <=> Glycerone phosphate + NADH + H+ (R00842, EC 1.1.1.94). Catalysed by glycerol-3-phosphate dehydrogenase (NAD(P)+): POR16_09230.
